One subsystem of acetateaerobicNH4 (SBRG/MetPath), a genome-scale metabolic model of Escherichia coli str. K-12 substr. MG1655: 195 reactions and 178 genes.

1. 3-hydroxycinnamate hydroxylase, EC 1.14.13.127
   3-hydroxycinnamic acid + H+ + NADH + O2 -> 2,3-dihydroxicinnamic acid + H2O + NAD+  (cytosol)
   Genes: mhpA [b0347]

2. 2,3-dihydroxycinnamate 1,2-dioxygenase, EC 1.13.11.16
   2,3-dihydroxicinnamic acid + O2 -> H+ + 2-hydroxy-6-ketononatrienedioate  (cytosol)
   Genes: mhpB [b0348]

3. 2-hydroxy-6-ketononotrienedioate hydrolase, EC 3.7.1.14
   H2O + 2-hydroxy-6-ketononatrienedioate -> Fumarate + H+ + 2-Oxopent-4-enoate  (cytosol)
   Genes: mhpC [b0349]

4. 2-oxopent-4-enoate hydratase, EC 4.2.1.80
   H2O + 2-Oxopent-4-enoate -> 4-Hydroxy-2-oxopentanoate  (cytosol)
   Genes: mhpD [b0350]

5. 4-hydroxy-2-oxopentanoate aldolase, EC 4.1.2, 4.1.2.n4, 4.1.3.39
   4-Hydroxy-2-oxopentanoate -> Acetaldehyde + Pyruvate  (cytosol)
   Genes: mhpE [b0352]

6. Aldehyde dehydrogenase (acetaldehyde, NAD), EC 1.2.1.3, 1.2.1.5
   Acetaldehyde + H2O + NAD+ -> Acetate + 2 H+ + NADH  (cytosol)
   Genes: puuC [b1300]

7. Aldehyde dehydrogenase (acetaldehyde, NADP), EC 1.2.1.-, 1.2.1.4, 1.2.1.5
   Acetaldehyde + H2O + NADP+ -> Acetate + 2 H+ + NADPH  (cytosol)
   Genes: aldB [b3588]

8. 2-dehydro-3-deoxy-6-phosphogalactonate aldolase, EC 4.1.2.21, 4.1.2.55
   2-Dehydro-3-deoxy-D-galactonate 6-phosphate <-> Glyceraldehyde 3-phosphate + Pyruvate  (cytosol)
   Genes: dgoA [b4477]

9. Tagatose-bisphosphate aldolase, EC 4.1.2.40
   D-Tagatose 1,6-biphosphate <-> Dihydroxyacetone phosphate + Glyceraldehyde 3-phosphate  (cytosol)
   Genes: (kbaZ [b3132] and kbaY [b3137]) or (gatZ [b2095] and gatY [b2096])

10. L-fuculose 1-phosphate aldolase, EC 4.1.2.17
   L-Fuculose 1-phosphate <-> Dihydroxyacetone phosphate + L-Lactaldehyde  (cytosol)
   Genes: ygbL [b2738] or fucA [b2800]

11. Glycerol-3-phosphate dehydrogenase (NADP), EC 1.1.1.94
   Glycerol 3-phosphate + NADP+ <-> Dihydroxyacetone phosphate + H+ + NADPH  (cytosol)
   Genes: gpsA [b3608]

12. Rhamnulose-1-phosphate aldolase, EC 4.1.2.19
   L-Rhamnulose 1-phosphate <-> Dihydroxyacetone phosphate + L-Lactaldehyde  (cytosol)
   Genes: rhaD [b3902]

13. Lactaldehyde dehydrogenase, EC 1.2.1.22
   H2O + L-Lactaldehyde + NAD+ -> 2 H+ + L-Lactate + NADH  (cytosol)
   Genes: aldA [b1415]

14. Lacaldehyde reductase (S-propane-1,2-diol forming), EC 1.1.1.77
   H+ + L-Lactaldehyde + NADH <-> (S)-Propane-1,2-diol + NAD+  (cytosol)
   Genes: fucO [b2799]

15. Methylisocitrate lyase, EC 4.1.3.30
   Methylisocitrate <-> Pyruvate + Succinate  (cytosol)
   Genes: prpB [b0331]

16. Propanoyl-CoA: succinate CoA-transferase, EC 2.8.3.1
   Propanoyl-CoA + Succinate -> Propionate (n-C3:0) + Succinyl-CoA  (cytosol)
   Genes: scpC [b2920]

17. Acetate-CoA ligase (ADP-forming), EC 6.2.1.13
   ATP + CoA + Propionate (n-C3:0) -> ADP + Phosphate + Propanoyl-CoA  (cytosol)
   Genes: acs [b4069]

18. 2-methylcitrate synthase, EC 2.3.3.5
   H2O + Oxaloacetate + Propanoyl-CoA -> 2-Methylcitrate + CoA + H+  (cytosol)
   Genes: prpC [b0333]

19. 2-methylcitrate dehydratase, EC 4.2.1.79
   2-Methylcitrate -> Cis-2-Methylaconitate + H2O  (cytosol)
   Genes: prpD [b0334]

20. 2-methylisocitrate dehydratase, EC 4.2.1.99
   Cis-2-Methylaconitate + H2O <-> Methylisocitrate  (cytosol)
   Genes: acnB [b0118]

21. Phosphate acetyltransferase, EC 2.3.1.222, 2.3.1.8
   Phosphate + Propanoyl-CoA -> CoA + Propanoyl phosphate  (cytosol)
   Genes: pta [b2297]

22. Propionate kinase, EC 2.7.2.15
   ADP + Propanoyl phosphate <-> ATP + Propionate (n-C3:0)  (cytosol)
   Genes: tdcD [b3115]

23. Methylmalonyl-CoA mutase
   Succinyl-CoA -> (S)-Methylmalonyl-CoA  (cytosol)
   Genes: scpA [b2917]

24. Methylmalonyl-CoA decarboxylase, EC 4.1.1.41, 4.1.1.9
   H+ + (S)-Methylmalonyl-CoA -> CO2 + Propanoyl-CoA  (cytosol)
   Genes: scpB [b2919]

25. 3-(3-hydroxy-phenyl)propionate hydroxylase, EC 1.14.13.127
   3-(3-hydroxy-phenyl)propionate + H+ + NADH + O2 -> 3-(2,3-Dihydroxyphenyl)propanoate + H2O + NAD+  (cytosol)
   Genes: mhpA [b0347]

26. 2,3-dihydroxypheylpropionate 1,2-dioxygenase, EC 1.13.11.16
   3-(2,3-Dihydroxyphenyl)propanoate + O2 -> H+ + 2-Hydroxy-6-oxonona-2,4-diene-1,9-dioate  (cytosol)
   Genes: mhpB [b0348]

27. 2-hydroxy-6-ketonona-2,4-dienedioic acid hydrolase, EC 3.7.1.14
   H2O + 2-Hydroxy-6-oxonona-2,4-diene-1,9-dioate -> H+ + 2-Oxopent-4-enoate + Succinate  (cytosol)
   Genes: mhpC [b0349]

28. Arabinose-5-phosphate isomerase, EC 5.3.1.13
   D-Ribulose 5-phosphate <-> D-Arabinose 5-phosphate  (cytosol)
   Genes: kdsD [b3197] or gutQ [b2708]

29. Alpha-amylase
   1,4-alpha-D-glucan -> Maltohexaose  (cytosol)
   Genes: amyA [b1927]

30. Amylomaltase (maltohexaose), EC 2.4.1.25
   Maltose + Maltohexaose -> D-Glucose + Maltoheptaose  (cytosol)
   Genes: malQ [b3416]

31. D-glucose O-acetyltransferase, EC 2.3.1.79
   Acetyl-CoA + D-Glucose <-> 6-Acetyl-D-glucose + CoA  (cytosol)
   Genes: maa [b0459]

32. Xylose isomerase, EC 5.3.1.5
   D-Glucose <-> D-Fructose  (cytosol)
   Genes: xylA [b3565]

33. Hexokinase (D-fructose:ATP), EC 2.7.1.1, 2.7.1.4
   ATP + D-Fructose -> ADP + D-Fructose 6-phosphate + H+  (cytosol)
   Genes: mak [b0394]

34. Allulose 6-phosphate epimerase, EC 5.1.3, 5.1.3.-
   Allulose 6-phosphate <-> D-Fructose 6-phosphate  (cytosol)
   Genes: alsE [b4085]

35. D-fructose 6-phosphate phosphatase
   D-Fructose 6-phosphate + H2O -> D-Fructose + Phosphate  (cytosol)
   Genes: ybiV [b0822]

36. Mannitol-1-phosphate 5-dehydrogenase, EC 1.1.1.17
   D-Mannitol 1-phosphate + NAD+ <-> D-Fructose 6-phosphate + H+ + NADH  (cytosol)
   Genes: mtlD [b3600]

37. Mannose-6-phosphate isomerase, EC 5.3.1.8
   D-Mannose 6-phosphate <-> D-Fructose 6-phosphate  (cytosol)
   Genes: manA [b1613]

38. Sorbitol-6-phosphate dehydrogenase, EC 1.1.1.140
   NAD+ + D-Sorbitol 6-phosphate <-> D-Fructose 6-phosphate + H+ + NADH  (cytosol)
   Genes: srlD [b2705]

39. Maltodextrin glucosidase (maltoheptaose), EC 3.2.1.20
   H2O + Maltoheptaose -> D-Glucose + Maltohexaose  (cytosol)
   Genes: malZ [b0403]

40. Maltodextrin glucosidase (maltohexaose), EC 3.2.1.20
   H2O + Maltohexaose -> D-Glucose + Maltopentaose  (cytosol)
   Genes: malZ [b0403]

41. Amylomaltase (maltopentaose), EC 2.4.1.25
   Maltose + Maltopentaose -> D-Glucose + Maltohexaose  (cytosol)
   Genes: malQ [b3416]

42. Maltodextrin phosphorylase (maltohexaose), EC 2.4.1.1
   Maltohexaose + Phosphate <-> D-Glucose 1-phosphate + Maltopentaose  (cytosol)
   Genes: malP [b3417]

43. Maltodextrin phosphorylase (maltopentaose), EC 2.4.1.1
   Maltopentaose + Phosphate <-> D-Glucose 1-phosphate + Maltotetraose  (cytosol)
   Genes: malP [b3417]

44. Maltodextrin phosphorylase (maltoheptaose), EC 2.4.1.1
   Maltoheptaose + Phosphate <-> D-Glucose 1-phosphate + Maltohexaose  (cytosol)
   Genes: malP [b3417]

45. Phosphoglucomutase, EC 5.4.2.2, 5.4.2.5, 5.4.2.8
   D-Glucose 1-phosphate <-> D-Glucose 6-phosphate  (cytosol)
   Genes: yqaB [b2690] or pgm [b0688]

46. Fructoselysine phosphate deglycase
   Fructoselysine Phosphate + H2O <-> D-Glucose 6-phosphate + L-Lysine  (cytosol)
   Genes: frlB [b3371]

47. Alpha,alpha-trehalose-phosphate synthase (UDP-forming), EC 2.4.1.15
   D-Glucose 6-phosphate + UDPglucose -> H+ + Alpha,alpha'-Trehalose 6-phosphate + UDP  (cytosol)
   Genes: otsA [b1896]

48. Trehalose-6-phosphate hydrolase, EC 3.2.1.122, 3.2.1.93
   H2O + Alpha,alpha'-Trehalose 6-phosphate -> D-Glucose 6-phosphate + D-Glucose  (cytosol)
   Genes: treC [b4239]

49. Trehalose-phosphatase, EC 3.1.3.12
   H2O + Alpha,alpha'-Trehalose 6-phosphate -> Phosphate + Trehalose  (cytosol)
   Genes: otsB [b1897]

50. Alpha,alpha-trehalase, EC 3.2.1.28
   H2O + Trehalose -> 2 D-Glucose  (cytosol)
   Genes: treF [b3519]

51. UDPglucose--hexose-1-phosphate uridylyltransferase, EC 2.7.7.12
   Alpha-D-Galactose 1-phosphate + UDPglucose <-> D-Glucose 1-phosphate + UDPgalactose  (cytosol)
   Genes: galT [b0758]

52. UDPglucose 4-epimerase, EC 5.1.3.2
   UDPglucose <-> UDPgalactose  (cytosol)
   Genes: galE [b0759]

53. Amylomaltase (maltotetraose), EC 2.4.1.25
   Maltose + Maltotetraose -> D-Glucose + Maltopentaose  (cytosol)
   Genes: malQ [b3416]

54. Maltodextrin glucosidase (maltopentaose), EC 3.2.1.20, 3.2.1.74
   H2O + Maltopentaose -> D-Glucose + Maltotetraose  (cytosol)
   Genes: malZ [b0403]

55. Maltodextrin glucosidase (maltotetraose)
   H2O + Maltotetraose -> D-Glucose + Maltotriose  (cytosol)
   Genes: malZ [b0403]

56. Amylomaltase (maltotriose), EC 2.4.1.25
   Maltose + Maltotriose -> D-Glucose + Maltotetraose  (cytosol)
   Genes: malQ [b3416]

57. Maltodextrin glucosidase (maltotriose), EC 3.2.1.20
   H2O + Maltotriose -> D-Glucose + Maltose  (cytosol)
   Genes: malZ [b0403]

58. Maltose O-acetyltransferase, EC 2.3.1.79
   Acetyl-CoA + Maltose <-> Acetyl-maltose + CoA  (cytosol)
   Genes: maa [b0459]

59. Alpha-amylase (periplasm)
   1,4-alpha-D-glucan -> Maltohexaose  (periplasm)
   Genes: malS [b3571]

60. Arbutin 6-phosphate glucohydrolase, EC 3.2.1.86
   Arbutin 6-phosphate + H2O -> D-Glucose 6-phosphate + Hydroquinone  (cytosol)
   Genes: bglA [b2901]

61. N-acetylmuramate 6-phosphate hydrolase, EC 4.2.1.126
   N-acetylmuramate 6-phosphate + H2O -> N-Acetyl-D-glucosamine 6-phosphate + D-Lactate  (cytosol)
   Genes: murQ [b2428]

62. N-acetylglucosamine-6-phosphate deacetylase, EC 3.5.1.25
   N-Acetyl-D-glucosamine 6-phosphate + H2O -> Acetate + D-Glucosamine 6-phosphate  (cytosol)
   Genes: nagA [b0677]

63. Glucosamine-6-phosphate deaminase, EC 3.5.99.6
   D-Glucosamine 6-phosphate + H2O -> D-Fructose 6-phosphate + Ammonium  (cytosol)
   Genes: nagB [b0678]

64. N-acetylmannosamine 6-phosphate epimerase, EC 5.1.3.9
   N-Acetyl-D-mannosamine 6-phosphate <-> N-Acetyl-D-glucosamine 6-phosphate  (cytosol)
   Genes: nanE [b3223]

65. N-Acetylneuraminate lyase, EC 4.1.3.3
   N-Acetylneuraminate -> N-Acetyl-D-mannosamine + Pyruvate  (cytosol)
   Genes: nanA [b3225]

66. N-acetyl-D-mannosamine kinase, EC 2.7.1.60
   N-Acetyl-D-mannosamine + ATP -> N-Acetyl-D-mannosamine 6-phosphate + ADP + H+  (cytosol)
   Genes: nanK [b3222]

67. Adenosine hydrolase, EC 3.2.2.1, 3.2.2.7, 3.2.2.8
   Adenosine + H2O -> Adenine + D-Ribose  (cytosol)
   Genes: rihC [b0030]

68. Ribokinase, EC 2.7.1.15
   ATP + D-Ribose -> ADP + H+ + Alpha-D-Ribose 5-phosphate  (cytosol)
   Genes: rbsK [b3752]

69. Phosphopentomutase, EC 5.4.2, 5.4.2.2, 5.4.2.7
   Alpha-D-Ribose 1-phosphate <-> Alpha-D-Ribose 5-phosphate  (cytosol)
   Genes: yhfW [b3380] or deoB [b4383]

70. Ribose 5-phosphate phosphatase
   H2O + Alpha-D-Ribose 5-phosphate -> Phosphate + D-Ribose  (cytosol)
   Genes: ybiV [b0822]

71. Alcohol dehydrogenase (glycerol), EC 1.1.1.21, 1.1.1.72
   D-Glyceraldehyde + H+ + NADH <-> Glycerol + NAD+  (cytosol)
   Genes: frmA [b0356]

72. Glycerol dehydrogenase, EC 1.1.1.6
   Glycerol + NAD+ -> Dihydroxyacetone + H+ + NADH  (cytosol)
   Genes: gldA [b3945]

73. Dihydroxyacetone phosphotransferase, EC 2.7.1.121
   Dihydroxyacetone + Phosphoenolpyruvate -> Dihydroxyacetone phosphate + Pyruvate  (cytosol)
   Genes: dhaK [b1200] and dhaL [b1199] and dhaM [b1198] and ptsH [b2415] and ptsI [b2416]

74. Glycerol kinase, EC 2.7.1.30
   ATP + Glycerol -> ADP + Glycerol 3-phosphate + H+  (cytosol)
   Genes: glpK [b3926]

75. Glycerol-3-phosphatase, EC 3.1.3.2, 3.1.3.21
   Glycerol 3-phosphate + H2O -> Glycerol + Phosphate  (cytosol)
   Genes: ybiV [b0822]

76. Aldehyde dehydrogenase (phenylacetaldehyde, NAD), EC 1.2.1.39, 1.2.1.5
   H2O + NAD+ + Phenylacetaldehyde <-> 2 H+ + NADH + Phenylacetic acid  (cytosol)
   Genes: feaB [b1385]

77. Phenylacetate-CoA ligase, EC 6.2.1.30
   ATP + CoA + Phenylacetic acid -> AMP + Phenylacetyl-CoA + Diphosphate  (cytosol)
   Genes: paaK [b1398]

78. Ring 1,2-phenylacetyl-CoA epoxidase (NADPH)
   H+ + NADPH + O2 + Phenylacetyl-CoA -> H2O + NADP+ + Ring 1,2-epoxyphenylacetyl-CoA  (cytosol)
   Genes: paaA [b1388] and paaB [b1389] and paaC [b1390] and paaD [b1391] and paaE [b1392]

79. Ring 1,2-epoxyphenylacetyl-CoA isomerase (oxepin-CoA forming)
   Ring 1,2-epoxyphenylacetyl-CoA <-> 2-oxepin-2(3H)-ylideneacetyl-CoA  (cytosol)
   Genes: paaG [b1394]

80. Oxepin-CoA hydrolase/ 3-oxo-5,6-dehydrosuberyl-CoA semialdehyde dehydrogenase (NADP+)
   2-oxepin-2(3H)-ylideneacetyl-CoA + 2 H2O + NADP+ -> 3-oxo-5,6-dehydrosuberyl-CoA + 2 H+ + NADPH  (cytosol)
   Genes: paaZ [b1387]

81. 3-oxo-5,6-dehydrosuberyl-CoA thiolase, EC 2.3.1.223
   3-oxo-5,6-dehydrosuberyl-CoA + CoA -> 2,3-dehydroadipyl-CoA + Acetyl-CoA  (cytosol)
   Genes: paaG [b1394] and paaJ [b1397]

82. 2,3-dehydroadipyl-CoA hydratase, EC 4.2.1.17
   2,3-dehydroadipyl-CoA + H2O <-> (3S)-3-Hydroxyadipyl-CoA  (cytosol)
   Genes: paaF [b1393]

83. 3-hydroxyadipyl-CoA dehydrogenase (NAD+), EC 1.1.1.157, 1.1.1.35
   (3S)-3-Hydroxyadipyl-CoA + NAD+ <-> H+ + NADH + 3-Oxoadipyl-CoA  (cytosol)
   Genes: paaH [b1395]

84. 3-oxoadipyl-CoA thiolase, EC 2.3.1.16, 2.3.1.174
   CoA + 3-Oxoadipyl-CoA -> Acetyl-CoA + Succinyl-CoA  (cytosol)
   Genes: paaJ [b1397]

85. Acetyl-CoA:acetoacetyl-CoA transferase, EC 2.8.3.8, 2.8.3.9
   Acetoacetate + Acetyl-CoA -> Acetoacetyl-CoA + Acetate  (cytosol)
   Genes: atoD [b2221] and atoA [b2222]

86. Acetyl-CoA:butyrate-CoA transferase, EC 2.8.3.8
   Acetyl-CoA + Butyrate (n-C4:0) -> Acetate + Butanoyl-CoA  (cytosol)
   Genes: atoD [b2221] and atoA [b2222]

87. Acetyl-CoA:hexanoate-CoA transferase, EC 2.8.3.8
   Acetyl-CoA + Hexanoate (n-C6:0) -> Acetate + Hexanoyl-CoA (n-C6:0CoA)  (cytosol)
   Genes: atoD [b2221] and atoA [b2222]

88. Aldehyde dehydrogenase (propanal, NADP)
   H2O + NADP+ + Propanal -> 2 H+ + NADPH + Propionate (n-C3:0)  (cytosol)
   Genes: aldB [b3588]

89. Aldehyde dehydrogenase (butanal, NAD)
   Butanal + H2O + NAD+ -> Butyrate (n-C4:0) + 2 H+ + NADH  (cytosol)

90. Allose kinase, EC 2.7.1.55
   D-Allose + ATP -> ADP + D-Allose 6-phosphate + H+  (cytosol)
   Genes: alsK [b4084]

91. Allose 6-phosphate isomerase, EC 5.3.1.6
   D-Allose 6-phosphate <-> Allulose 6-phosphate  (cytosol)
   Genes: rpiB [b4090]

92. Allantoate amidohydrolase, EC 3.5.3.9
   Allantoate + 2 H+ + 2 H2O -> CO2 + 2 Ammonium + (-)-Ureidoglycolate  (cytosol)
   Genes: allC [b0516]

93. Ureidoglycolate dehydrogenase, EC 1.1.1.154, 1.1.1.350
   NAD+ + (-)-Ureidoglycolate -> H+ + NADH + Oxalureate  (cytosol)
   Genes: allD [b0517]

94. Altronate hydrolase, EC 4.2.1.7
   D-Altronate -> 2-Dehydro-3-deoxy-D-gluconate + H2O  (cytosol)
   Genes: uxaA [b3091]

95. 2-dehydro-3-deoxygluconokinase, EC 2.7.1.178, 2.7.1.45
   2-Dehydro-3-deoxy-D-gluconate + ATP -> 2-Dehydro-3-deoxy-D-gluconate 6-phosphate + ADP + H+  (cytosol)
   Genes: kdgK [b3526]

96. L-arabinose isomerase, EC 5.3.1.4, 5.3.1.5
   L-Arabinose <-> L-Ribulose  (cytosol)
   Genes: araA [b0062]

97. L-ribulokinase (L-ribulose), EC 2.7.1.16
   ATP + L-Ribulose -> ADP + H+ + L-Ribulose 5-phosphate  (cytosol)
   Genes: araB [b0063]

98. L-ribulose-phosphate 4-epimerase, EC 5.1.3.4
   L-Ribulose 5-phosphate <-> D-Xylulose 5-phosphate  (cytosol)
   Genes: ulaF [b4198] or sgbE [b3583] or araD [b0061]

99. L-ascorbate 6-phosphate lactonase, EC 3.1.1, 3.1.1.-
   L-ascorbate-6-phosphate + H2O -> 3-keto-L-gulonate-6-phosphate + H+  (cytosol)
   Genes: ulaG [b4192]

100. 3-keto-L-gulonate 6-phosphate decarboxylase, EC 4.1.1.85
   3-keto-L-gulonate-6-phosphate + H+ -> CO2 + L-Xylulose 5-phosphate  (cytosol)
   Genes: ulaD [b4196] or sgbH [b3581]

101. L-xylulose 5-phosphate 3-epimerase, EC 5.-.-.-, 5.1.3.22
   L-Xylulose 5-phosphate -> L-Ribulose 5-phosphate  (cytosol)
   Genes: ulaE [b4197]

102. Cinnamate dioxygenase, EC 1.14.12.19
   Trans-Cinnamate + H+ + NADH + O2 -> Cis-3-(3-carboxyethenyl)-3,5-cyclohexadiene-1,2-diol + NAD+  (cytosol)
   Genes: hcaE [b2538] and hcaF [b2539] and hcaC [b2540] and hcaD [b2542]

103. 2,3-dihydroxycinnamate dehydrogenase, EC 1.3.1.87
   Cis-3-(3-carboxyethenyl)-3,5-cyclohexadiene-1,2-diol + NAD+ -> 2,3-dihydroxicinnamic acid + H+ + NADH  (cytosol)
   Genes: hcaB [b2541]

104. Cytidine hydrolase, EC 3.2.2.3, 3.2.2.8
   Cytidine + H2O -> Cytosine + D-Ribose  (cytosol)
   Genes: rihB [b2162] or rihA [b0651] or rihC [b0030]

105. 2,3-diaminopropionate amonnia lyase, EC 4.3.1.15
   2,3-diaminopropionate + H2O -> 2 Ammonium + Pyruvate  (cytosol)
   Genes: ygeX [b2871]

106. Diacetylchitobiose-6-phosphate hydrolase
   Diacetylchitobiose-6-phosphate + H2O -> N-Acetyl-D-glucosamine + N-Acetyl-D-glucosamine 6-phosphate  (cytosol)
   Genes: chbF [b1734]

107. Dihydropteridine reductase, EC 1.5.1.34
   6,7-Dihydropteridine + 3 H+ + NADPH -> NADP+ + 5,6,7,8-tetrahydropteridine  (cytosol)
   Genes: nfsB [b0578] Closed in the default model.

108. Dihydropteridine reductase (NADH), EC 1.5.1.34
   6,7-Dihydropteridine + 3 H+ + NADH -> NAD+ + 5,6,7,8-tetrahydropteridine  (cytosol)
   Genes: nfsB [b0578] Closed in the default model.

109. 2,5-diketo-D-gluconate reductase
   2,5-diketo-D-gluconate + H+ + NADPH -> 2-Dehydro-L-gulonate + NADP+  (cytosol)
   Genes: dkgB [b0207] or dkgA [b3012]

110. 2-Dehydro-L-gulonate reductase to gluconate (NADH)
   2-Dehydro-L-gulonate + H+ + NADH -> D-Gluconate + NAD+  (cytosol)
   Genes: ghrB [b3553]

111. 5-dehydro-D-gluconate reductase, EC 1.1.1, 1.1.1.69
   5-Dehydro-D-gluconate + H+ + NADPH <-> D-Gluconate + NADP+  (cytosol)
   Genes: idnO [b4266]

112. Gluconokinase, EC 2.7.1.12
   ATP + D-Gluconate -> 6-Phospho-D-gluconate + ADP + H+  (cytosol)
   Genes: idnK [b4268] or gntK [b3437]

113. 2-Dehydro-L-gulonate reductase to gluconate (NADPH)
   2-Dehydro-L-gulonate + H+ + NADPH -> D-Gluconate + NADP+  (cytosol)
   Genes: ghrB [b3553]

114. 2-dehydro-L-gulonate reductase (NADH)
   2-Dehydro-L-gulonate + H+ + NADH -> L-Idonate + NAD+  (cytosol)
   Genes: ghrB [b3553]

115. L-idonate 5-dehydrogenase, EC 1.1.1.264, 1.1.1.366
   5-Dehydro-D-gluconate + H+ + NADH <-> L-Idonate + NAD+  (cytosol)
   Genes: idnD [b4267]

116. 2-dehydro-L-gulonate reductase (NADPH)
   2-Dehydro-L-gulonate + H+ + NADPH -> L-Idonate + NADP+  (cytosol)
   Genes: ghrB [b3553]

117. 2,5-diketo-D-gluconate reductase (NADH)
   2,5-diketo-D-gluconate + H+ + NADH -> 5-Dehydro-D-gluconate + NAD+  (cytosol)
   Genes: ghrB [b3553]

118. L-indonate 5-dehydrogenase (NADP), EC 1.1.1.264
   5-Dehydro-D-gluconate + H+ + NADPH -> L-Idonate + NADP+  (cytosol)
   Genes: idnD [b4267]

119. 2,5-diketo-D-gluconate reductase (NADPH), EC 1.1.1, 1.1.1.215
   2,5-diketo-D-gluconate + H+ + NADPH -> 5-Dehydro-D-gluconate + NADP+  (cytosol)
   Genes: ghrB [b3553]

120. 2,3 dioxo-L-gulonate reductase, EC 1.1.1.130
   2,3-Dioxo-L-gulonate + H+ + NADH -> 3-Dehydro-L-gulonate + NAD+  (cytosol)
   Genes: yiaK [b3575]

121. 3-keto-L-gulonate kinase, EC 2.7.1.53
   3-Dehydro-L-gulonate + ATP -> 3-keto-L-gulonate-6-phosphate + ADP + H+  (cytosol)
   Genes: lyxK [b3580]

122. D(-)-tartrate dehydratase, EC 4.2.1.81
   D-tartrate -> H2O + Oxaloacetate  (cytosol)
   Genes: fumB [b4122]

123. L-fucose isomerase, EC 5.3.1.3
   L-Fucose <-> L-fuculose  (cytosol)
   Genes: fucI [b2802]

124. L-fuculokinase, EC 2.7.1.51
   ATP + L-fuculose -> ADP + L-Fuculose 1-phosphate + H+  (cytosol)
   Genes: fucK [b2803]

125. Beta-fructofuranosidase, EC 3.2.1.26
   H2O + Sucrose 6-phosphate -> D-Fructose + D-Glucose 6-phosphate  (cytosol)

126. Fructose-1-phosphate kinase, EC 2.7.1.56
   ATP + D-Fructose 1-phosphate -> ADP + D-Fructose 1,6-bisphosphate + H+  (cytosol)
   Genes: fruK [b2168]

127. Fructoselysine 3-epimerase
   Psicoselysine <-> Fructoselysine  (cytosol)
   Genes: frlC [b4474]

128. Fructoselysine Kinase
   ATP + Fructoselysine -> ADP + Fructoselysine Phosphate + H+  (cytosol)
   Genes: frlD [b3374]

129. Glycerol-2-phosphate phosphatase, EC 3.1.3.19
   Glycerol 2-phosphate + H2O -> Glycerol + Phosphate  (cytosol)
   Genes: suhB [b2533]

130. Glycerol 2-phosphate phosphatase (periplasmic), EC 3.1.3.19
   Glycerol 2-phosphate + H2O -> Glycerol + Phosphate  (periplasm)
   Genes: aphA [b4055]

131. Galactarate dehydratase, EC 4.2.1.42
   D-Galactarate -> 5-Dehydro-4-deoxy-D-glucarate + H2O  (cytosol)
   Genes: garD [b3128]

132. 5-dehydro-4-deoxyglucarate aldolase, EC 4.1.2.20
   5-Dehydro-4-deoxy-D-glucarate -> 2-Hydroxy-3-oxopropanoate + Pyruvate  (cytosol)
   Genes: garL [b3126]

133. Hydroxypyruvate isomerase, EC 5.3.1.22
   Hydroxypyruvate <-> 2-Hydroxy-3-oxopropanoate  (cytosol)
   Genes: hyi [b0508]

134. Tartronate semialdehyde reductase, EC 1.1.1, 1.1.1.60
   2-Hydroxy-3-oxopropanoate + H+ + NADH <-> (R)-Glycerate + NAD+  (cytosol)
   Genes: glxR [b0509] or garR [b3125]

135. L-galactonate oxidoreductase, EC 1.1.1.
   L-Galactonate + NAD+ -> H+ + NADH + D-Tagaturonate  (cytosol)
   Genes: lgoD [b4358]

136. Glucuronate isomerase (D-galacturonate), EC 5.3.1.12
   D-Galacturonate <-> D-Tagaturonate  (cytosol)
   Genes: uxaC [b3092]

137. Tagaturonate reductase, EC 1.1.1.58
   D-Altronate + NAD+ <-> H+ + NADH + D-Tagaturonate  (cytosol)
   Genes: uxaB [b1521]

138. Galactonate dehydratase, EC 4.2.1.140, 4.2.1.6
   D-Galactonate -> 2-Dehydro-3-deoxy-D-galactonate + H2O  (cytosol)
   Genes: dgoD [b4478]

139. 2-dehydro-3-deoxygalactonokinase, EC 2.7.1.178, 2.7.1.58
   2-Dehydro-3-deoxy-D-galactonate + ATP -> 2-Dehydro-3-deoxy-D-galactonate 6-phosphate + ADP + H+  (cytosol)
   Genes: dgoK [b3693]

140. Aldose-1-epimerase, EC 5.1.3.3
   Beta D-Galactose -> D-Galactose  (periplasm)
   Genes: galM [b0756]

141. A-galactosidase (melibiose), EC 3.2.1.22
   H2O + Melibiose -> D-Galactose + D-Glucose  (cytosol)
   Genes: melA [b4119]

142. Galactokinase, EC 2.7.1.6
   ATP + D-Galactose <-> ADP + Alpha-D-Galactose 1-phosphate + H+  (cytosol)
   Genes: wcaK [b2045] or galK [b0757]

143. Glucarate dehydratase, EC 4.2.1.40
   D-Glucarate -> 5-Dehydro-4-deoxy-D-glucarate + H2O  (cytosol)
   Genes: gudX [b2788] or gudD [b2787]

144. Galactitol-1-phosphate dehydrogenase, EC 1.1.1.251, 1.1.1.
   Galactitol 1-phosphate + NAD+ <-> H+ + NADH + D-Tagatose 6-phosphate  (cytosol)
   Genes: gatD [b2091]

145. Phosphofructokinase, EC 2.7.1.11, 2.7.1.144, 2.7.1.56
   ATP + D-Tagatose 6-phosphate -> ADP + H+ + D-Tagatose 1,6-biphosphate  (cytosol)
   Genes: pfkA [b3916]

146. Glucuronate isomerase (D-glucuronate), EC 5.3.1.12
   D-Glucuronate <-> D-Fructuronate  (cytosol)
   Genes: uxaC [b3092]

147. Mannonate oxidoreductase, EC 1.1.1.57
   D-Mannonate + NAD+ <-> D-Fructuronate + H+ + NADH  (cytosol)
   Genes: uxuB [b4323]

148. Hydroxypyruvate reductase (NADH), EC 1.1.1.26, 1.1.1.29, 1.1.1.81
   H+ + Hydroxypyruvate + NADH -> (R)-Glycerate + NAD+  (cytosol)
   Genes: ghrA [b1033] or ghrB [b3553]

149. Hydroxypyruvate reductase (NADPH), EC 1.1.1, 1.1.1.79, 1.1.1.81
   H+ + Hydroxypyruvate + NADPH -> (R)-Glycerate + NADP+  (cytosol)
   Genes: ghrA [b1033] or ghrB [b3553]

150. B-galactosidase, EC 3.2.1.108, 3.2.1.23
   H2O + Lactose -> D-Galactose + D-Glucose  (cytosol)
   Genes: lacZ [b0344]

151. B-galactosidase, EC 3.2.1.108, 3.2.1.23
   H2O + Lactose -> D-Galactose + D-Glucose  (periplasm)
   Genes: bglX [b2132]

152. Lyxose isomerase, EC 5.3.1.-
   L-Lyxose -> L-Xylulose  (cytosol)
   Genes: rhaA [b3903]

153. L-xylulokinase, EC 2.7.1.53
   ATP + L-Xylulose -> ADP + H+ + L-Xylulose 5-phosphate  (cytosol)
   Genes: araB [b0063] or lyxK [b3580]

154. Malate decarboxylating oxidoreductase (decarboxylating), EC 1.1.1.83
   D-Malate + NAD+ -> CO2 + NADH + Pyruvate  (cytosol)
   Genes: dmlA [b1800]

155. 2-O-alpha-mannosyl-6-phosphate-D-glycerate hydrolase, EC 3.2.1.170
   H2O + 2(alpha-D-Mannosyl-6-phosphate)-D-glycerate -> (R)-Glycerate + D-Mannose 6-phosphate  (cytosol)
   Genes: mngB [b0732]

156. Mannose 6-phosphate phosphatase
   H2O + D-Mannose 6-phosphate -> D-Mannose + Phosphate  (cytosol)
   Genes: ybiV [b0822]

157. Hexokinase (D-mannose:ATP), EC 2.7.1.1, 2.7.1.7
   ATP + D-Mannose -> ADP + H+ + D-Mannose 6-phosphate  (cytosol)

158. Phosphomannomutase, EC 5.4.2.8
   D-Mannose 1-phosphate <-> D-Mannose 6-phosphate  (cytosol)
   Genes: cpsG [b2048]

159. D-mannonate hydrolyase, EC 4.2.1.8
   D-Mannonate -> 2-Dehydro-3-deoxy-D-gluconate + H2O  (cytosol)
   Genes: uxuA [b4322]

160. 2-Oxobutanoate formate lyase, EC 2.3.1, 2.3.1.54
   2-Oxobutanoate + CoA -> Formate + Propanoyl-CoA  (cytosol)
   Genes: ((pflA [b0902] and pflB [b0903]) and grcA [b2579]) or (pflA [b0902] and pflB [b0903]) or (pflA [b0902] and tdcE [b3114])

161. Formyl-CoA Transferase, EC 2.8.3.16
   Formyl-CoA + Oxalate <-> Formate + Oxalyl-CoA  (cytosol)
   Genes: frc [b2374]

162. Oxalyl-CoA decarboxylase, EC 4.1.1.8
   H+ + Oxalyl-CoA -> CO2 + Formyl-CoA  (cytosol)
   Genes: oxc [b2373]

163. Phosphoglycolate phosphatase, EC 3.1.3.18
   2-Phosphoglycolate + H2O -> Glycolate + Phosphate  (cytosol)
   Genes: gph [b3385]

164. Glycolate oxidase
   Glycolate + Ubiquinone-8 -> Glyoxylate + Ubiquinol-8  (cytosol)
   Genes: glcD [b2979] and glcF [b4467] and glcE [b4468]

165. Glycolate oxidase
   Glycolate + Menaquinone 8 -> Glyoxylate + Menaquinol 8  (cytosol)
   Genes: glcD [b2979] and glcF [b4467] and glcE [b4468]

166. Glycolate oxidase
   2-Demethylmenaquinone 8 + Glycolate -> 2-Demethylmenaquinol 8 + Glyoxylate  (cytosol)
   Genes: glcD [b2979] and glcF [b4467] and glcE [b4468]

167. Phytase (periplasm)
   6 H2O + Myo-Inositol hexakisphosphate -> Myo-Inositol + 6 Phosphate  (periplasm)
   Genes: appA [b0980]

168. Phosphopentomutase 2 (deoxyribose), EC 5.4.2.7
   2-Deoxy-D-ribose 1-phosphate <-> 2-Deoxy-D-ribose 5-phosphate  (cytosol)
   Genes: deoB [b4383]

169. Deoxyribose-phosphate aldolase, EC 4.1.2.4
   2-Deoxy-D-ribose 5-phosphate -> Acetaldehyde + Glyceraldehyde 3-phosphate  (cytosol)
   Genes: deoC [b4381]

170. Phenylpropanoate Dioxygenase, EC 1.14.12.19
   H+ + NADH + O2 + Phenylpropanoate -> Cis-3-(3-carboxyethyl)-3,5-cyclohexadiene-1,2-diol + NAD+  (cytosol)
   Genes: hcaE [b2538] and hcaF [b2539] and hcaC [b2540] and hcaD [b2542]

171. 2,3-dihydroxyphenylpropionate dehydrogenase, EC 1.3.1.87
   Cis-3-(3-carboxyethyl)-3,5-cyclohexadiene-1,2-diol + NAD+ -> 3-(2,3-Dihydroxyphenyl)propanoate + H+ + NADH  (cytosol)
   Genes: hcaB [b2541]

172. Ribose 1-phosphokinase
   ATP + Alpha-D-Ribose 1-phosphate -> ADP + H+ + D-Ribose 1,5-bisphosphate  (cytosol)

173. Ribose-1,5-bisphosphokinase, EC 2.7.4.23
   ATP + D-Ribose 1,5-bisphosphate -> ADP + 5-Phospho-alpha-D-ribose 1-diphosphate  (cytosol)
   Genes: phnN [b4094]

174. Ribose 5-phosphate phosphatase
   H2O + Alpha-D-Ribose 5-phosphate -> Phosphate + D-Ribose  (periplasm)
   Genes: aphA [b4055]

175. L-rhamnose isomerase, EC 5.3.1.14
   L-Rhamnose <-> L-Rhamnulose  (cytosol)
   Genes: rhaA [b3903]

176. Rhamnulokinase, EC 2.7.1.5
   ATP + L-Rhamnulose -> ADP + H+ + L-Rhamnulose 1-phosphate  (cytosol)
   Genes: rhaB [b3904]

177. L(+)-tartrate dehydratase, EC 4.2.1.32
   L-tartrate -> H2O + Oxaloacetate  (cytosol)
   Genes: ttdA [b3061] and ttdB [b3062]

178. Taurine dioxygenase, EC 1.14.11.17
   2-Oxoglutarate + O2 + Taurine -> Aminoacetaldehyde + CO2 + H+ + Sulfite + Succinate  (cytosol)
   Genes: tauD [b0368]

179. Alpha,alpha-trehalase (periplasm), EC 3.2.1.28
   H2O + Trehalose -> 2 D-Glucose  (periplasm)
   Genes: treA [b1197]

180. UDP-N-acetyl-D-galactosamine pyrophosphohydrolase (periplasm), EC 3.6.1.45
   H2O + UDP-N-acetyl-D-galactosamine -> N-Acetyl-D-galactosamine 1-phosphate + 2 H+ + UMP  (periplasm)
   Genes: ushA [b0480]

181. N-acetyl-D-galactosamine 1-phosphatase (periplasm), EC 3.1.3.10
   N-Acetyl-D-galactosamine 1-phosphate + H2O -> N-Acetyl-D-galactosamine + Phosphate  (periplasm)

182. UDP-N-acetyl-D-glucosamine pyrophosphohydrolase (periplasm), EC 3.6.1.45
   H2O + UDP-N-acetyl-D-glucosamine -> N-Acetyl-D-glucosamine 1-phosphate + 2 H+ + UMP  (periplasm)
   Genes: ushA [b0480]

183. N-acetyl-D-glucosamine 1-phosphatase (periplasm), EC 3.1.3.10
   N-Acetyl-D-glucosamine 1-phosphate + H2O -> N-Acetyl-D-glucosamine + Phosphate  (periplasm)

184. UDPgalactose pyrophosphohydrolase, EC 3.6.1.45
   H2O + UDPgalactose -> Alpha-D-Galactose 1-phosphate + 2 H+ + UMP  (periplasm)
   Genes: ushA [b0480]

185. D-galactose 1-phosphatase, EC 3.1.3.94
   Alpha-D-Galactose 1-phosphate + H2O -> D-Galactose + Phosphate  (periplasm)
   Genes: agp [b1002]

186. UDPglucose pyrophosphohydrolase, EC 3.6.1.45, 3.6.1.8, 3.6.1.9
   H2O + UDPglucose -> D-Glucose 1-phosphate + 2 H+ + UMP  (periplasm)
   Genes: ushA [b0480]

187. UDP-D-glucuronate pyrophosphohydrolase (periplasm)
   H2O + UDP-D-glucuronate -> D-Glucuronate 1-phosphate + 2 H+ + UMP  (periplasm)
   Genes: ushA [b0480]

188. Glucuronate 1-phosphate phosphatase (periplasm)
   D-Glucuronate 1-phosphate + H2O -> D-Glucuronate + Phosphate  (periplasm)

189. Uridine hydrolase, EC 3.2.2.3
   H2O + Uridine -> D-Ribose + Uracil  (cytosol)
   Genes: rihB [b2162] or rihA [b0651] or rihC [b0030]

190. Xylose isomerase, EC 5.3.1.5
   D-Xylose <-> D-Xylulose  (cytosol)
   Genes: xylA [b3565]

191. Xylulokinase, EC 2.7.1.17
   ATP + D-Xylulose -> ADP + H+ + D-Xylulose 5-phosphate  (cytosol)
   Genes: araB [b0063] or xylB [b3564]

192. Gamma-glutamyl-gamma aminobutyric acid dehydrogenase, EC 1.2.1.-
   Gamma-glutamyl-gamma-butyraldehyde + H2O + NADP+ <-> Gamma-glutamyl-gamma aminobutyric acid + 2 H+ + NADPH  (cytosol)
   Genes: puuC [b1300]

193. Gamma-glutamyl-gamma-aminobutyric acid hydrolase, EC 3.5.1.94
   Gamma-glutamyl-gamma aminobutyric acid + H2O -> 4-Aminobutanoate + L-Glutamate  (cytosol)
   Genes: puuD [b1298]

194. Gamma glutamyl putrescine synthase, EC 6.3.1.11
   ATP + L-Glutamate + Putrescine -> ADP + Gamma-glutamyl-putrescine + H+ + Phosphate  (cytosol)
   Genes: puuA [b1297]

195. Gamma glutamyl putrescine oxidase
   Gamma-glutamyl-putrescine + H2O + O2 -> Gamma-glutamyl-gamma-butyraldehyde + Hydrogen peroxide + Ammonium  (cytosol)
   Genes: puuB [b1301]

Subsystem: Alternate Carbon Metabolism